Cholesterol metabolism in Salmonella enterica subsp enterica serovar Dublin str CT 02021853
Subsystem of AGORA2 Salmonella enterica subsp enterica serovar Dublin str CT 02021853, a genome-scale metabolic model of Salmonella enterica subsp enterica serovar Dublin str CT 02021853, version 2.01. It holds 5 reactions and 6 genes.

reaction | equation | compartment | EC | gene rule | PMID
DMATT: Dimethylallyltranstransferase | Dimethylallyl diphosphate + Isopentenyl diphosphate → Geranyl diphosphate + Diphosphate | cytosol | 2.5.1.1 | unknown genes and (WP_000348074.1 or SED_RS02605) and (SED_RS17690 or WP_001047354.1) | -
GRTT: Geranyltranstransferase | Geranyl diphosphate + Isopentenyl diphosphate → Farnesyl diphosphate + Diphosphate | cytosol | 2.5.1.10 | ((SED_RS17690 or WP_001047354.1) and (WP_000348074.1 or SED_RS02605) and unknown genes or (WP_000348074.1 or SED_RS02605) | -
FRTT: Farnesyltranstransferase | Farnesyl diphosphate + Isopentenyl diphosphate → 2-trans,6-trans,10-trans-geranylgeranyl diphosphate(3-) + Diphosphate | cytosol | 2.5.1.29 | WP_001047354.1 or SED_RS17690 | -
FT: Farnesyltranstransferase (Trans, Trans, Cis-Geranylgeranyl Diphosphate-Generating) | Farnesyl diphosphate + Isopentenyl diphosphate → Diphosphate + trans,trans,cis-Geranylgeranyl diphosphate | cytosol | 2.5.1.- | SED_RS01565 | -
SQLE: Squalene epoxidase (nad[c]) | H+ + NADH + O2 + squalene → (S)-2,3-epoxysqualene + H2O + NAD+ | cytosol | - | WP_000826822.1 | -

Genes: WP_000348074.1, SED_RS02605, SED_RS17690, WP_001047354.1, SED_RS01565, WP_000826822.1